One subsystem of Acinetobacter baumannii ATCC 17978 SEED model (ModelSEED/ProjectNotebooks), a genome-scale metabolic model of Acinetobacter baumannii ATCC 17978: 3 reactions and 3 genes.

- H2O + Indole-3-acetamide => NH3 + Indoleacetate in the cytosol. Indole-3-acetamide amidohydrolase (EC 3.5.1.4), encoded by peg.1867.
- O2 + Phenylpyruvate => CO2 + 2-Hydroxyphenylacetate in the cytosol. Phenylpyruvate:oxygen oxidoreductase (hydroxylating,decarboxylating) (EC 1.13.11.27), encoded by peg.3525.
- 5-Carboxymethyl-2-hydroxymuconate <=> 5-Carboxy-2-oxohept-3-enedioate in the cytosol. 5-Carboxymethyl-2-hydroxymuconate (EC 5.3.3.10), encoded by peg.2208.

Subsystem: Aromatic amino acid degradation